Pentose and glucuronate interconversions in an organism or community that the file does not name
Subsystem of blankName (saezlab/metabo-usecases), a genome-scale metabolic model of an organism or community that the file does not name. It holds 16 reactions and 14 genes.

- D-xylose + H+ + NADPH <-> NADP+ + xylitol in the cytosol. xylitol:NADP+ oxidoreductase (EC 1.1.1.21), encoded by Akr1b1 or Akr1b8. Rhea 27448, 27445; KEGG R01431; MetaNetX MNXR105261.
- NAD+ + xylitol -> H+ + L-xylulose + NADH in the cytosol. xylitol:NAD oxidoreductase (EC 1.1.1.15), encoded by Mecr or Pecr. PMID 13373783. KEGG R05831; MetaNetX MNXR105262.
- H+ + L-xylulose + NADPH -> NADP+ + xylitol in the cytosol. Xylitol:NADP+ 4-oxidoreductase (L-xylulose-forming) (EC 1.1.1.10), encoded by Dcxr. PMID 28341, 4397414, 6821187. Rhea 17027, 17025; KEGG R01904; MetaNetX MNXR105265.
- NAD+ + xylitol -> D-xylulose + H+ + NADH in the cytosol. xylitol:NAD+ 2-oxidoreductase (D-xylulose-forming) (EC 1.1.1.9), encoded by Sord. Rhea 20434, 20433; KEGG R01896; MetaNetX MNXR105262.
- ADP + D-xylulose-5-phosphate + H+ <-> ATP + D-xylulose in the cytosol. ATP:D-xylulose 5-phosphotransferase (EC 2.7.1.17), encoded by Xylb. Rhea 10964; KEGG R01639; MetaNetX MNXR105255.
- H+ + L-xylulose + NADH <-> L-arabitol + NAD+ in the cytosol. L-arabinitol:NAD+ 4-oxidoreductase (L-xylulose-forming), no gene assigned. Rhea 16381; KEGG R01903; MetaNetX MNXR95187.
- 3-dehydro-L-gulonate + H+ <-> CO2 + L-xylulose in the cytosol. 3-Dehydro-L-gulonate carboxy-lyase, no gene assigned. Rhea 11087, 11084; KEGG R01905; MetaNetX MNXR97362.
- D-xylose + NADP+ -> D-xylonolactone + H+ + NADPH in the cytosol. D-xylose:NADP+ 1-oxidoreductase (EC 1.1.1.179), encoded by Dhdh. Rhea 22000; KEGG R01430; MetaNetX MNXR105257.
- H+ + L-arabinose + NADPH -> L-arabitol + NADP+ in the cytosol. L-Arabitol:NADP+ 1-oxidoreductase (EC 1.1.1.21, 1.1.1.2), encoded by Akr1a1 or Akr1b1 or Akr7a5. Rhea 25229; KEGG R01759; MetaNetX MNXR95911.
- glucuronate + H+ + NADPH <-> L-gulonate + NADP+ in the endoplasmic reticulum. L-gulonate:NADP+ 6-oxidoreductase, encoded by Akr1a1. Rhea 14909; KEGG R01481; MetaNetX MNXR100472.
- 3-dehydro-L-gulonate + H+ + NADH <-> L-gulonate + NAD+ in the cytosol. L-Gulonate:NAD+ 3-oxidoreductase, encoded by Cryl1. Rhea 12892, 12889; KEGG R02640; MetaNetX MNXR100471.
- glucuronate + H+ + NADPH <-> L-gulonate + NADP+ in the cytosol. L-gulonate:NADP+ 6-oxidoreductase (EC 1.1.1.2), encoded by Akr1a1. PMID 1748675. Rhea 14909; KEGG R01481; MetaNetX MNXR100472.
- ATP + D-ribulose -> ADP + H+ + ribulose-5-phosphate in the cytosol. ATP:D-ribulose 5-phosphotransferase, encoded by Rbks. Rhea 17601; KEGG R01526; MetaNetX MNXR103432.
- H2O + UDP-glucuronate -> D-glucuronate 1-phosphate + 2 H+ + UMP in the cytosol. MAR08727 (EC 2.4.1.117), encoded by Alg5. MetaNetX MNXR105055.
- D-glucuronate 1-phosphate + H2O -> glucuronate + Pi in the cytosol. MAR08728, no gene assigned. MetaNetX MNXR100480.
- H2O + UDP-glucuronate -> glucuronate + H+ + UDP in the cytosol. UDP-glucuronate glucuronohydrolase (EC 4.1.1.35), encoded by Uxs1. Rhea 26073; KEGG R08615; MetaNetX MNXR105069.